GDP-mannose biosynthesis in an organism or community that the file does not name
Subsystem of Mada85 (Talon-Jost/SynCom), a genome-scale metabolic model of an organism or community that the file does not name. It holds 6 reactions and 2 genes.

1. D-glucose-6-phosphate aldose-ketose-isomerase, EC 5.3.1.9
   D-glucose-6-phosphate ⇌ D-fructose-6-phosphate  (cytosol)
   KEGG R00771; MetaNetX MNXR106678

2. beta-D-Glucose 6-phosphate ketol-isomerase, EC 5.3.1.9
   beta-D-Glucose 6-phosphate ⇌ D-fructose-6-phosphate  (cytosol)

3. D-Mannose 6-phosphate 1,6-phosphomutase, EC 5.4.2.8, 2.7.5.7
   D-mannose-6-phosphate ⇌ D-Mannose1-phosphate  (cytosol)
   Genes: gnl_DSMZ_unitig_0_quiver_consensus_2338819_2337404
   KEGG R01818; MetaNetX MNXR101729

4. GTP:alpha-D-mannose-1-phosphate guanylyltransferase, EC 2.7.7.13
   GTP + D-Mannose1-phosphate → PPi + GDP-mannose  (cytosol)
   Genes: gnl_DSMZ_unitig_0_quiver_consensus_1791376_1792287
   KEGG R00885; MetaNetX MNXR101375

5. alpha-D-Glucose 6-phosphate ketol-isomerase, EC 5.3.1.9
   D-glucose-6-phosphate ⇌ beta-D-Glucose 6-phosphate  (cytosol)

6. alpha-D-Glucose 6-phosphate ketol-isomerase, EC 5.3.1.9
   6-O-phosphonato-alpha-D-glucopyranose ⇌ 6-O-phosphonato-beta-D-fructofuranose  (cytosol)

Genes: gnl_DSMZ_unitig_0_quiver_consensus_1791376_1792287, gnl_DSMZ_unitig_0_quiver_consensus_2338819_2337404